Cardiolipin Biosynthesis CL(18:1(9Z)/16:1(9Z)/20:3(11Z,14Z,17Z)/16:1(9Z)) (SMP0652223)

Organism: Rattus norvegicus
Category: Metabolite Pathway / Metabolic
Propagated by homology from SMP0214333

Summary:
Cardiolipin (CL) is an important component of the inner mitochondrial membrane where it constitutes about 20% of the total lipid composition. It is essential for the optimal function of numerous enzymes that are involved in mitochondrial energy metabolism (Wikipedia). Cardiolipin biosynthesis occurs mainly in the mitochondria, but there also exists an alternative synthesis route for CDP-diacylglycerol that takes place in the endoplasmic reticulum. This second route may supplement this pathway. All membrane-localized enzymes are coloured dark green in the image. First, dihydroxyacetone phosphate (or glycerone phosphate) from glycolysis is used by the cytosolic enzyme glycerol-3-phosphate dehydrogenase [NAD(+)] to synthesize sn-glycerol 3-phosphate. Second, the mitochondrial outer membrane enzyme glycerol-3-phosphate acyltransferase esterifies an acyl-group to the sn-1 position of sn-glycerol 3-phosphate to form 1-acyl-sn-glycerol 3-phosphate (lysophosphatidic acid or LPA). Third, the enzyme 1-acyl-sn-glycerol-3-phosphate acyltransferase converts LPA into phosphatidic acid (PA or 1,2-diacyl-sn-glycerol 3-phosphate) by esterifying an acyl-group to the sn-2 position of the glycerol backbone. PA is then transferred to the inner mitochondrial membrane to continue cardiolipin synthesis. Fourth, magnesium-dependent phosphatidate cytidylyltransferase catalyzes the conversion of PA into CDP-diacylglycerol. Fifth, CDP-diacylglycerol--glycerol-3-phosphate 3-phosphatidyltransferase synthesizes phosphatidylglycerophosphate (PGP). Sixth, phosphatidylglycerophosphatase and protein-tyrosine phosphatase dephosphorylates PGP to form phosphatidylglycerol (PG). Last, cardiolipin synthase catalyzes the synthesis of cardiolipin by transferring a phosphatidyl group from a second CDP-diacylglycerol to PG. It requires a divalent metal cation cofactor.

References:
PMID 15057822, PMID 22673903, PMID 15489334, PMID 15632090